AGORA2 Escherichia coli P0302308 12: Transport, periplasmatic (part 2 of 6)
Organism: Escherichia coli P0302308 12
1139 reactions.

reaction | equation | compartment | EC | gene rule | PMID
ALAASPabcpp: L-alanyl-L-aspartate transport via ABC system, periplasmatic | L-alanyl-L-aspartate [periplasm] + ATP [cytosol] + Water [cytosol] => ADP [cytosol] + L-alanyl-L-aspartate [cytosol] + proton [cytosol] + hydrogenphosphate [cytosol] | several | - | - | -
ALAGLNtex: L-alanyl-L-glutamine diffusion extracellular to periplasm | L-alanyl-L-glutamine [extracellular space] <=> L-alanyl-L-glutamine [periplasm] | several | - | - | -
ALAGLNabcpp: L-alanyl-L-glutamine transport via ABC system, periplasmatic | L-alanyl-L-glutamine [periplasm] + ATP [cytosol] + Water [cytosol] => ADP [cytosol] + L-alanyl-L-glutamine [cytosol] + proton [cytosol] + hydrogenphosphate [cytosol] | several | - | - | -
ALAGLUtex: L-alanyl-L-glutamate diffusion extracellular to periplasm | L-alanyl-L-glutamate [extracellular space] <=> L-alanyl-L-glutamate [periplasm] | several | - | - | -
ALAGLUabcpp: L-alanyl-L-glutamate transport via ABC system, periplasmatic | L-alanyl-L-glutamate [periplasm] + ATP [cytosol] + Water [cytosol] => ADP [cytosol] + L-alanyl-L-glutamate [cytosol] + proton [cytosol] + hydrogenphosphate [cytosol] | several | - | - | -
ALAGLYtex: L-alanylglycine diffusion extracellular to periplasm | L-alanylglycine [extracellular space] <=> L-alanylglycine [periplasm] | several | - | - | -
ALAGLYabcpp: L-alanylglycine transport via ABC system, periplasmatic | L-alanylglycine [periplasm] + ATP [cytosol] + Water [cytosol] => ADP [cytosol] + L-alanylglycine [cytosol] + proton [cytosol] + hydrogenphosphate [cytosol] | several | - | - | -
ALAHIStex: L-alanyl-L-histidine diffusion extracellular to periplasm | L-alanyl-L-histidine [extracellular space] <=> L-alanyl-L-histidine [periplasm] | several | - | - | -
ALAHISabcpp: L-alanyl-L-histidine transport via ABC system, periplasmatic | L-alanyl-L-histidine [periplasm] + ATP [cytosol] + Water [cytosol] => ADP [cytosol] + L-alanyl-L-histidine [cytosol] + proton [cytosol] + hydrogenphosphate [cytosol] | several | - | - | -
ALALEUtex: L-alanyl-L-leucine diffusion extracellular to periplasm | L-alanyl-L-leucine [extracellular space] <=> L-alanyl-L-leucine [periplasm] | several | - | - | -
ALALEUabcpp: L-alanyl-L-leucine transport via ABC system, periplasmatic | L-alanyl-L-leucine [periplasm] + ATP [cytosol] + Water [cytosol] => ADP [cytosol] + L-alanyl-L-leucine [cytosol] + proton [cytosol] + hydrogenphosphate [cytosol] | several | - | - | -
ALATHRtex: L-alanyl-L-threonine diffusion extracellular to periplasm | L-alanyl-L-threonine [extracellular space] <=> L-alanyl-L-threonine [periplasm] | several | - | - | -
ALATHRabcpp: L-alanyl-L-threonine transport via ABC system, periplasmatic | L-alanyl-L-threonine [periplasm] + ATP [cytosol] + Water [cytosol] => ADP [cytosol] + L-alanyl-L-threonine [cytosol] + proton [cytosol] + hydrogenphosphate [cytosol] | several | - | - | -
ALA_Dtex: D-alanine diffusion extracellular to periplasm | D-alanine [extracellular space] <=> D-alanine [periplasm] | several | - | - | -
DALAt2rpp: D-Alanine Transport via Proton Symport, periplasmatic | D-alanine [periplasm] + proton [periplasm] <=> D-alanine [cytosol] + proton [cytosol] | several | - | - | -
ALA_Ltex: L-alanine diffusion extracellular to periplasm | L-alanine [extracellular space] <=> L-alanine [periplasm] | several | - | - | -
ALAPAT4tepp: Transport of Alanine via Pat4, periplasmatic | L-alanine [periplasm] <=> L-alanine [cytosol] | several | - | - | -
ALAt2pp: L-alanine transport in via proton symport, periplasmatic | L-alanine [periplasm] + proton [periplasm] => L-alanine [cytosol] + proton [cytosol] | several | - | - | -
ALLTNtex: Allantoin diffusion extracellular to periplasm | Allantoin [extracellular space] <=> Allantoin [periplasm] | several | - | - | -
ALLTNt2rpp: Allatoin transport in via proton symport, periplasmatic | Allantoin [periplasm] + proton [periplasm] <=> Allantoin [cytosol] + proton [cytosol] | several | - | - | -
ALPZ_4OH_GLCtex: 4-Hydroxyalprazolam Glucuronide diffusion extracellular to periplasm | 4-Hydroxyalprazolam Glucuronide [extracellular space] <=> 4-Hydroxyalprazolam Glucuronide [periplasm] | several | - | - | -
ALPZ_4OH_GLCt2pp: Glucuronate transport in via proton symport 4-Hydroxyalprazolam Glucuronide, periplasmatic | 4-Hydroxyalprazolam Glucuronide [periplasm] + proton [periplasm] => 4-Hydroxyalprazolam Glucuronide [cytosol] + proton [cytosol] | several | - | - | -
ALPZ_4OHtepp: beta-glucuronidase reaction product export 4-Hydroxyalprazolam, periplasmatic | 4-Hydroxyalprazolam [cytosol] => 4-Hydroxyalprazolam [periplasm] | several | - | - | -
ALPZ_4OHtex: 4-Hydroxyalprazolam diffusion extracellular to periplasm | 4-Hydroxyalprazolam [extracellular space] <=> 4-Hydroxyalprazolam [periplasm] | several | - | - | -
ALPZ_AOH_GLCtex: Alpha-Hydroxyalprazolam Glucuronide diffusion extracellular to periplasm | Alpha-Hydroxyalprazolam Glucuronide [extracellular space] <=> Alpha-Hydroxyalprazolam Glucuronide [periplasm] | several | - | - | -
ALPZ_AOH_GLCt2pp: Glucuronate transport in via proton symport Alpha-Hydroxyalprazolam Glucuronide, periplasmatic | Alpha-Hydroxyalprazolam Glucuronide [periplasm] + proton [periplasm] => Alpha-Hydroxyalprazolam Glucuronide [cytosol] + proton [cytosol] | several | - | - | -
ALPZ_AOHtepp: beta-glucuronidase reaction product export Alpha-Hydroxyalprazolam, periplasmatic | Alpha-Hydroxyalprazolam [cytosol] => Alpha-Hydroxyalprazolam [periplasm] | several | - | - | -
ALPZ_AOHtex: Alpha-Hydroxyalprazolam diffusion extracellular to periplasm | Alpha-Hydroxyalprazolam [extracellular space] <=> Alpha-Hydroxyalprazolam [periplasm] | several | - | - | -
AM14_GLCtex: Desmethylalfentanil Glucuronide (AM14 Glucuronide) diffusion extracellular to periplasm | Desmethylalfentanil Glucuronide (AM14 Glucuronide) [extracellular space] <=> Desmethylalfentanil Glucuronide (AM14 Glucuronide) [periplasm] | several | - | - | -
AM14_GLCt2pp: Glucuronate transport in via proton symport Desmethylalfentanil Glucuronide (AM14 Glucuronide), periplasmatic | Desmethylalfentanil Glucuronide (AM14 Glucuronide) [periplasm] + proton [periplasm] => Desmethylalfentanil Glucuronide (AM14 Glucuronide) [cytosol] + proton [cytosol] | several | - | - | -
AM14tepp: beta-glucuronidase reaction product export Desmethylalfentanil (AM14), periplasmatic | Desmethylalfentanil (AM14) [cytosol] => Desmethylalfentanil (AM14) [periplasm] | several | - | - | -
AM14tex: Desmethylalfentanil (AM14) diffusion extracellular to periplasm | Desmethylalfentanil (AM14) [extracellular space] <=> Desmethylalfentanil (AM14) [periplasm] | several | - | - | -
AM1CCStepp: beta-glucuronidase reaction product export AM1c (cyclosporine), periplasmatic | AM1c (cyclosporine) [cytosol] => AM1c (cyclosporine) [periplasm] | several | - | - | -
AM1CCStex: AM1c (cyclosporine) diffusion extracellular to periplasm | AM1c (cyclosporine) [extracellular space] <=> AM1c (cyclosporine) [periplasm] | several | - | - | -
AM1CGLCtex: AM1c-glucuronide (cyclosporine) diffusion extracellular to periplasm | AM1c-glucuronide (cyclosporine) [extracellular space] <=> AM1c-glucuronide (cyclosporine) [periplasm] | several | - | - | -
AM1CGLCt2pp: Glucuronate transport in via proton symport AM1c-glucuronide (cyclosporine), periplasmatic | AM1c-glucuronide (cyclosporine) [periplasm] + proton [periplasm] => AM1c-glucuronide (cyclosporine) [cytosol] + proton [cytosol] | several | - | - | -
AM5_GLCtex: N-(4-Hydroxyphenyl)Propanamide Glucuronide (AM5 Glucuronide) diffusion extracellular to periplasm | N-(4-Hydroxyphenyl)Propanamide Glucuronide (AM5 Glucuronide) [extracellular space] <=> N-(4-Hydroxyphenyl)Propanamide Glucuronide (AM5 Glucuronide) [periplasm] | several | - | - | -
AM5_GLCt2pp: Glucuronate transport in via proton symport N-(4-Hydroxyphenyl)Propanamide Glucuronide (AM5 Glucuronide), periplasmatic | N-(4-Hydroxyphenyl)Propanamide Glucuronide (AM5 Glucuronide) [periplasm] + proton [periplasm] => N-(4-Hydroxyphenyl)Propanamide Glucuronide (AM5 Glucuronide) [cytosol] + proton [cytosol] | several | - | - | -
AM5tepp: beta-glucuronidase reaction product export N-(4-Hydroxyphenyl)Propanamide (AM5), periplasmatic | N-(4-Hydroxyphenyl)Propanamide (AM5) [cytosol] => N-(4-Hydroxyphenyl)Propanamide (AM5) [periplasm] | several | - | - | -
AM5tex: N-(4-Hydroxyphenyl)Propanamide (AM5) diffusion extracellular to periplasm | N-(4-Hydroxyphenyl)Propanamide (AM5) [extracellular space] <=> N-(4-Hydroxyphenyl)Propanamide (AM5) [periplasm] | several | - | - | -
AM6_GLCtex: Desmethylnoralfentanil Glucuronide (AM6 Glucuronide) diffusion extracellular to periplasm | Desmethylnoralfentanil Glucuronide (AM6 Glucuronide) [extracellular space] <=> Desmethylnoralfentanil Glucuronide (AM6 Glucuronide) [periplasm] | several | - | - | -
AM6_GLCt2pp: Glucuronate transport in via proton symport Desmethylnoralfentanil Glucuronide (AM6 Glucuronide), periplasmatic | Desmethylnoralfentanil Glucuronide (AM6 Glucuronide) [periplasm] + proton [periplasm] => Desmethylnoralfentanil Glucuronide (AM6 Glucuronide) [cytosol] + proton [cytosol] | several | - | - | -
AM6tepp: beta-glucuronidase reaction product export Desmethylnoralfentanil (AM6), periplasmatic | Desmethylnoralfentanil (AM6) [cytosol] => Desmethylnoralfentanil (AM6) [periplasm] | several | - | - | -
AM6tex: Desmethylnoralfentanil (AM6) diffusion extracellular to periplasm | Desmethylnoralfentanil (AM6) [extracellular space] <=> Desmethylnoralfentanil (AM6) [periplasm] | several | - | - | -
AMIO_C_GLCtex: Carboxylamiodarone Glucuronide (M19) diffusion extracellular to periplasm | Carboxylamiodarone Glucuronide (M19) [extracellular space] <=> Carboxylamiodarone Glucuronide (M19) [periplasm] | several | - | - | -
AMIO_C_GLCt2pp: Glucuronate transport in via proton symport Carboxylamiodarone Glucuronide (M19), periplasmatic | Carboxylamiodarone Glucuronide (M19) [periplasm] + proton [periplasm] => Carboxylamiodarone Glucuronide (M19) [cytosol] + proton [cytosol] | several | - | - | -
AMIO_Ctepp: beta-glucuronidase reaction product export Carboxylamiodarone (M12), periplasmatic | Carboxylamiodarone (M12) [cytosol] => Carboxylamiodarone (M12) [periplasm] | several | - | - | -
AMIO_Ctex: Carboxylamiodarone (M12) diffusion extracellular to periplasm | Carboxylamiodarone (M12) [extracellular space] <=> Carboxylamiodarone (M12) [periplasm] | several | - | - | -
AMIO_GLCtex: Amiodarone Glucuronide (M16) diffusion extracellular to periplasm | Amiodarone Glucuronide (M16) [extracellular space] <=> Amiodarone Glucuronide (M16) [periplasm] | several | - | - | -
AMIO_GLCt2pp: Glucuronate transport in via proton symport Amiodarone Glucuronide (M16), periplasmatic | Amiodarone Glucuronide (M16) [periplasm] + proton [periplasm] => Amiodarone Glucuronide (M16) [cytosol] + proton [cytosol] | several | - | - | -
AMIOtepp: beta-glucuronidase reaction product export Amiodarone, periplasmatic | Amiodarone [cytosol] => Amiodarone [periplasm] | several | - | - | -
AMIOtex: Amiodarone diffusion extracellular to periplasm | Amiodarone [extracellular space] <=> Amiodarone [periplasm] | several | - | - | -
AMNTD_M6_GLCtex: Amantadine M6 Glucuronide diffusion extracellular to periplasm | Amantadine M6 Glucuronide [extracellular space] <=> Amantadine M6 Glucuronide [periplasm] | several | - | - | -
AMNTD_M6_GLCt2pp: Glucuronate transport in via proton symport Amantadine M6 Glucuronide, periplasmatic | Amantadine M6 Glucuronide [periplasm] + proton [periplasm] => Amantadine M6 Glucuronide [cytosol] + proton [cytosol] | several | - | - | -
AMNTD_M6tepp: beta-glucuronidase reaction product export Oxidation Product Of M3 M6, periplasmatic | Oxidation Product Of M3 M6 [cytosol] => Oxidation Product Of M3 M6 [periplasm] | several | - | - | -
AMNTD_M6tex: Oxidation Product Of M3 M6 diffusion extracellular to periplasm | Oxidation Product Of M3 M6 [extracellular space] <=> Oxidation Product Of M3 M6 [periplasm] | several | - | - | -
AMN_B_GLY_GLCtex: 4-Aminobenzoylglycine Glucuronide diffusion extracellular to periplasm | 4-Aminobenzoylglycine Glucuronide [extracellular space] <=> 4-Aminobenzoylglycine Glucuronide [periplasm] | several | - | - | -
AMN_B_GLY_GLCt2pp: Glucuronate transport in via proton symport 4-Aminobenzoylglycine Glucuronide, periplasmatic | 4-Aminobenzoylglycine Glucuronide [periplasm] + proton [periplasm] => 4-Aminobenzoylglycine Glucuronide [cytosol] + proton [cytosol] | several | - | - | -
AMN_B_GLYtepp: beta-glucuronidase reaction product export 4-Aminobenzoylglycine, periplasmatic | 4-Aminobenzoylglycine [cytosol] => 4-Aminobenzoylglycine [periplasm] | several | - | - | -
AMN_B_GLYtex: 4-Aminobenzoylglycine diffusion extracellular to periplasm | 4-Aminobenzoylglycine [extracellular space] <=> 4-Aminobenzoylglycine [periplasm] | several | - | - | -
ANZPtex: 7-Amino Nitrozepam diffusion extracellular to periplasm | 7-Amino Nitrozepam [extracellular space] <=> 7-Amino Nitrozepam [periplasm] | several | - | - | -
ARAB_Ltex: L-arabinose diffusion extracellular to periplasm | L-arabinose [extracellular space] <=> L-arabinose [periplasm] | several | - | - | -
ARBabcpp: L-arabinose transport via ABC system, periplasmatic | L-arabinose [periplasm] + ATP [cytosol] + Water [cytosol] => ADP [cytosol] + L-arabinose [cytosol] + proton [cytosol] + hydrogenphosphate [cytosol] | several | 3.6.3.17 | - | -
ARBTtex: Arbutin diffusion extracellular to periplasm | Arbutin [extracellular space] <=> Arbutin [periplasm] | several | - | - | -
ARBTptspp: arbutin transport via PEP:Pyr PTS, periplasmatic | Arbutin [periplasm] + Phosphoenolpyruvate [cytosol] => Arbutin 6-phosphate [cytosol] + Pyruvate [cytosol] | several | - | - | -
ARG_Ltex: L-arginine diffusion extracellular to periplasm | L-arginine [extracellular space] <=> L-arginine [periplasm] | several | - | - | -
r1667pp: Y+Lat2 Utilized Transport, periplasmatic | L-arginine [periplasm] + Ornithine [cytosol] <=> L-arginine [cytosol] + Ornithine [periplasm] | several | - | - | -
ORNabcpp: ornithine transport via ABC system, periplasmatic | ATP [cytosol] + Water [cytosol] + Ornithine [periplasm] => ADP [cytosol] + proton [cytosol] + Ornithine [cytosol] + hydrogenphosphate [cytosol] | several | 3.6.3.21 | - | -
PTRCORNt7pp: putrescine/ornithine antiporter, periplasmatic | Ornithine [cytosol] + Putrescine [periplasm] <=> Ornithine [periplasm] + Putrescine [cytosol] | several | - | - | -
ORNtex: Ornithine diffusion extracellular to periplasm | Ornithine [extracellular space] <=> Ornithine [periplasm] | several | - | - | -
PTRCtex2pp: putrescine excretion (cytosol to extracellular), periplasmatic | Putrescine [cytosol] => Putrescine [periplasm] | several | - | - | -
PTRCabcpp: Putrescine-ABC transport, periplasmatic | ATP [cytosol] + Water [cytosol] + Putrescine [periplasm] => ADP [cytosol] + proton [cytosol] + hydrogenphosphate [cytosol] + Putrescine [cytosol] | several | 3.6.3.31 | - | -
PTRCt2pp: putrescine transport in via proton symport, periplasmatic | proton [periplasm] + Putrescine [periplasm] => proton [cytosol] + Putrescine [cytosol] | several | - | - | -
PTRCtex: Putrescine diffusion extracellular to periplasm | Putrescine [extracellular space] <=> Putrescine [periplasm] | several | - | - | -
ASN_Ltex: L-asparagine diffusion extracellular to periplasm | L-asparagine [extracellular space] <=> L-asparagine [periplasm] | several | - | - | -
ASNt2rpp: L-asparagine reversible transport via proton symport, periplasmatic | L-asparagine [periplasm] + proton [periplasm] <=> L-asparagine [cytosol] + proton [cytosol] | several | - | - | -
ASO3tex: arsenite diffusion extracellular to periplasm | arsenite [extracellular space] <=> arsenite [periplasm] | several | - | - | -
ASO3tpp: arsenite transport via diffusion, periplasmatic | arsenite [periplasm] <=> arsenite [cytosol] | several | - | - | -
ASO4tex: arsenate diffusion extracellular to periplasm | arsenate [extracellular space] <=> arsenate [periplasm] | several | - | - | -
ASO4tpp: Arsenate transport via permease, periplasmatic | arsenate [periplasm] <=> arsenate [cytosol] | several | - | - | -
ASP_Ltex: L-aspartate diffusion extracellular to periplasm | L-aspartate [extracellular space] <=> L-aspartate [periplasm] | several | - | - | -
ASPabcpp: L-aspartate transport via ABC system, periplasmatic | L-aspartate [periplasm] + ATP [cytosol] + Water [cytosol] => ADP [cytosol] + L-aspartate [cytosol] + proton [cytosol] + hydrogenphosphate [cytosol] | several | 3.6.3.21 | - | -
ASPt2_2ipp: Aspartate transport via proton symport (2 H) irreversible, periplasmatic | L-aspartate [periplasm] + 2 proton [periplasm] => L-aspartate [cytosol] + 2 proton [cytosol] | several | - | - | -
ASPt2_3pp: L-asparate transport via proton symport (3 H), periplasmatic | L-aspartate [periplasm] + 3 proton [periplasm] => L-aspartate [cytosol] + 3 proton [cytosol] | several | - | - | -
ATVACIDtepp: beta-glucuronidase reaction product export atorvastatin-acid, periplasmatic | atorvastatin-acid [cytosol] => atorvastatin-acid [periplasm] | several | - | - | -
ATVACIDtex: atorvastatin-acid diffusion extracellular to periplasm | atorvastatin-acid [extracellular space] <=> atorvastatin-acid [periplasm] | several | - | - | -
ATVACYLGLUCtex: atorvastatin-acyl-glucuronide / G2 diffusion extracellular to periplasm | atorvastatin-acyl-glucuronide / G2 [extracellular space] <=> atorvastatin-acyl-glucuronide / G2 [periplasm] | several | - | - | -
ATVACYLGLUCt2pp: Glucuronate transport in via proton symport atorvastatin-acyl-glucuronide / G2, periplasmatic | atorvastatin-acyl-glucuronide / G2 [periplasm] + proton [periplasm] => atorvastatin-acyl-glucuronide / G2 [cytosol] + proton [cytosol] | several | - | - | -
ATVETHGLUCtex: atorvastatin-ether-glucuronide -G1 diffusion extracellular to periplasm | atorvastatin-ether-glucuronide -G1 [extracellular space] <=> atorvastatin-ether-glucuronide -G1 [periplasm] | several | - | - | -
ATVETHGLUCt2pp: Glucuronate transport in via proton symport atorvastatin-ether-glucuronide -G1, periplasmatic | atorvastatin-ether-glucuronide -G1 [periplasm] + proton [periplasm] => atorvastatin-ether-glucuronide -G1 [cytosol] + proton [cytosol] | several | - | - | -
ATVLACGLUCtex: atorvastatin-lactone-ether-glucuronide / G3 diffusion extracellular to periplasm | atorvastatin-lactone-ether-glucuronide / G3 [extracellular space] <=> atorvastatin-lactone-ether-glucuronide / G3 [periplasm] | several | - | - | -
ATVLACGLUCt2pp: Glucuronate transport in via proton symport atorvastatin-lactone-ether-glucuronide / G3, periplasmatic | atorvastatin-lactone-ether-glucuronide / G3 [periplasm] + proton [periplasm] => atorvastatin-lactone-ether-glucuronide / G3 [cytosol] + proton [cytosol] | several | - | - | -
ATVLACtepp: beta-glucuronidase reaction product export atorvastatin-lactone, periplasmatic | atorvastatin-lactone [cytosol] => atorvastatin-lactone [periplasm] | several | - | - | -
ATVLACtex: atorvastatin-lactone diffusion extracellular to periplasm | atorvastatin-lactone [extracellular space] <=> atorvastatin-lactone [periplasm] | several | - | - | -
BHPM_GLCtex: Bis-(P-Hydroxy-Phenyl)-Pyridyl-2-Methane Glucuronide diffusion extracellular to periplasm | Bis-(P-Hydroxy-Phenyl)-Pyridyl-2-Methane Glucuronide [extracellular space] <=> Bis-(P-Hydroxy-Phenyl)-Pyridyl-2-Methane Glucuronide [periplasm] | several | - | - | -
BHPM_GLCt2pp: Glucuronate transport in via proton symport Bis-(P-Hydroxy-Phenyl)-Pyridyl-2-Methane Glucuronide, periplasmatic | Bis-(P-Hydroxy-Phenyl)-Pyridyl-2-Methane Glucuronide [periplasm] + proton [periplasm] => Bis-(P-Hydroxy-Phenyl)-Pyridyl-2-Methane Glucuronide [cytosol] + proton [cytosol] | several | - | - | -
BHPMtepp: beta-glucuronidase reaction product export (Bis-(P-Hydroxyphenyl)-Pyridyl-2-Methane, periplasmatic | (Bis-(P-Hydroxyphenyl)-Pyridyl-2-Methane [cytosol] => (Bis-(P-Hydroxyphenyl)-Pyridyl-2-Methane [periplasm] | several | - | - | -
BHPMtex: (Bis-(P-Hydroxyphenyl)-Pyridyl-2-Methane diffusion extracellular to periplasm | (Bis-(P-Hydroxyphenyl)-Pyridyl-2-Methane [extracellular space] <=> (Bis-(P-Hydroxyphenyl)-Pyridyl-2-Methane [periplasm] | several | - | - | -
BILR_355tepp: beta-glucuronidase reaction product export BILR 355, periplasmatic | BILR 355 [cytosol] => BILR 355 [periplasm] | several | - | - | -
BILR_355tex: BILR 355 diffusion extracellular to periplasm | BILR 355 [extracellular space] <=> BILR 355 [periplasm] | several | - | - | -
BILR_M10tex: BILR M10 diffusion extracellular to periplasm | BILR M10 [extracellular space] <=> BILR M10 [periplasm] | several | - | - | -
BILR_M10t2pp: Glucuronate transport in via proton symport BILR M10, periplasmatic | BILR M10 [periplasm] + proton [periplasm] => BILR M10 [cytosol] + proton [cytosol] | several | - | - | -
BILR_M12tex: BILR M12 diffusion extracellular to periplasm | BILR M12 [extracellular space] <=> BILR M12 [periplasm] | several | - | - | -
BILR_M12t2pp: Glucuronate transport in via proton symport BILR M12, periplasmatic | BILR M12 [periplasm] + proton [periplasm] => BILR M12 [cytosol] + proton [cytosol] | several | - | - | -
BILR_M14tepp: beta-glucuronidase reaction product export BILR M14, periplasmatic | BILR M14 [cytosol] => BILR M14 [periplasm] | several | - | - | -
BILR_M14tex: BILR M14 diffusion extracellular to periplasm | BILR M14 [extracellular space] <=> BILR M14 [periplasm] | several | - | - | -
BILR_M15tex: BILR M15 diffusion extracellular to periplasm | BILR M15 [extracellular space] <=> BILR M15 [periplasm] | several | - | - | -
BILR_M15t2pp: Glucuronate transport in via proton symport BILR M15, periplasmatic | BILR M15 [periplasm] + proton [periplasm] => BILR M15 [cytosol] + proton [cytosol] | several | - | - | -
BILR_M16tex: BILR M16 diffusion extracellular to periplasm | BILR M16 [extracellular space] <=> BILR M16 [periplasm] | several | - | - | -
BILR_M16t2pp: Glucuronate transport in via proton symport BILR M16, periplasmatic | BILR M16 [periplasm] + proton [periplasm] => BILR M16 [cytosol] + proton [cytosol] | several | - | - | -
BILR_M7tepp: beta-glucuronidase reaction product export BILR M7, periplasmatic | BILR M7 [cytosol] => BILR M7 [periplasm] | several | - | - | -
BILR_M7tex: BILR M7 diffusion extracellular to periplasm | BILR M7 [extracellular space] <=> BILR M7 [periplasm] | several | - | - | -
BSN_GLCtex: Bosentan Glucuronide diffusion extracellular to periplasm | Bosentan Glucuronide [extracellular space] <=> Bosentan Glucuronide [periplasm] | several | - | - | -
BSN_GLCt2pp: Glucuronate transport in via proton symport Bosentan Glucuronide, periplasmatic | Bosentan Glucuronide [periplasm] + proton [periplasm] => Bosentan Glucuronide [cytosol] + proton [cytosol] | several | - | - | -
BSNtepp: beta-glucuronidase reaction product export Bosentan, periplasmatic | Bosentan [cytosol] => Bosentan [periplasm] | several | - | - | -
BSNtex: Bosentan diffusion extracellular to periplasm | Bosentan [extracellular space] <=> Bosentan [periplasm] | several | - | - | -
BTNtex: Biotin diffusion extracellular to periplasm | Biotin [extracellular space] <=> Biotin [periplasm] | several | - | - | -
BTNT5rpp: Biotin uptake via permease (reversible), periplasmatic | Biotin [periplasm] <=> Biotin [cytosol] | several | - | - | -
BUTSO3tex: butanesulfonate diffusion extracellular to periplasm | butanesulfonate [extracellular space] <=> butanesulfonate [periplasm] | several | - | - | -
BUTSO3abcpp: butanesulfonate transport via ABC system, periplasmatic | ATP [cytosol] + butanesulfonate [periplasm] + Water [cytosol] => ADP [cytosol] + butanesulfonate [cytosol] + proton [cytosol] + hydrogenphosphate [cytosol] | several | - | - | -
BZAMt2rpp: Benzamide transport via proton symport, periplasm | Benzamide [periplasm] + proton [periplasm] <=> Benzamide [cytosol] + proton [cytosol] | several | - | - | -
BZ_GLCtex: Benzoic Acid Glucuronide diffusion extracellular to periplasm | Benzoic Acid Glucuronide [extracellular space] <=> Benzoic Acid Glucuronide [periplasm] | several | - | - | -
BZ_GLCt2pp: Glucuronate transport in via proton symport Benzoic Acid Glucuronide, periplasmatic | Benzoic Acid Glucuronide [periplasm] + proton [periplasm] => Benzoic Acid Glucuronide [cytosol] + proton [cytosol] | several | - | - | -
BZtepp: beta-glucuronidase reaction product export Benzoate, periplasmatic | benzoate [cytosol] => benzoate [periplasm] | several | - | - | -
BZtex: benzoate diffusion extracellular to periplasm | benzoate [extracellular space] <=> benzoate [periplasm] | several | - | - | -
C02528tex: chenodeoxycholate diffusion extracellular to periplasm | chenodeoxycholate [extracellular space] <=> chenodeoxycholate [periplasm] | several | - | - | -
BIACt2pp: Bile acid transport, chenodeoxycholate, periplasmatic | chenodeoxycholate [periplasm] + proton [periplasm] <=> chenodeoxycholate [cytosol] + proton [cytosol] | several | - | - | -
CA2tex: calcium(2+) diffusion extracellular to periplasm | calcium(2+) [extracellular space] <=> calcium(2+) [periplasm] | several | 3.6.3.8 | - | -
CAt4ipp: Calcium transport via proton antiport, irreversible, periplasmatic | calcium(2+) [periplasm] + proton [cytosol] => calcium(2+) [cytosol] + proton [periplasm] | several | - | - | -
CARIBUPGLU_Stex: S-carboxy ibuprofen glucuronide diffusion extracellular to periplasm | S-carboxy ibuprofen glucuronide [extracellular space] <=> S-carboxy ibuprofen glucuronide [periplasm] | several | - | - | -
CARIBUPGLU_St2pp: Glucuronate transport in via proton symport (in),S-carboxy ibuprofen glucuronide, periplasmatic | S-carboxy ibuprofen glucuronide [periplasm] + proton [periplasm] => S-carboxy ibuprofen glucuronide [cytosol] + proton [cytosol] | several | - | - | -
CARIBUP_Stepp: beta-glucuronidase reaction product export,S-carboxy ibuprofen, periplasmatic | S-carboxy ibuprofen [cytosol] => S-carboxy ibuprofen [periplasm] | several | - | - | -
CARIBUP_Stex: S-carboxy ibuprofen diffusion extracellular to periplasm | S-carboxy ibuprofen [extracellular space] <=> S-carboxy ibuprofen [periplasm] | several | - | - | -
CBL1tex: Cob(I)alamin diffusion extracellular to periplasm | Cob(I)alamin [extracellular space] <=> Cob(I)alamin [periplasm] | several | - | - | -
CBL1abcpp: Cob(1)alamin transport via ABC system, periplasmatic | ATP [cytosol] + Cob(I)alamin [periplasm] + Water [cytosol] => ADP [cytosol] + Cob(I)alamin [cytosol] + proton [cytosol] + hydrogenphosphate [cytosol] | several | 3.6.3.33 | - | -
CBl1tepp: Cobalamin secretion, periplasmatic | Cob(I)alamin [cytosol] => Cob(I)alamin [periplasm] | several | - | - | -
CBL2tex: Cob(II)alamin diffusion extracellular to periplasm | Cob(II)alamin [extracellular space] <=> Cob(II)alamin [periplasm] | several | - | - | -
CBL2abcpp: Cob(II)alamin transport via ABC system, periplasmatic | ATP [cytosol] + Cob(II)alamin [periplasm] + Water [cytosol] => ADP [cytosol] + Cob(II)alamin [cytosol] + proton [cytosol] + hydrogenphosphate [cytosol] | several | - | - | -
CBZ_GLCtex: Carbamazepine Glucuronide diffusion extracellular to periplasm | Carbamazepine Glucuronide [extracellular space] <=> Carbamazepine Glucuronide [periplasm] | several | - | - | -
CBZ_GLCt2pp: Glucuronate transport in via proton symport Carbamazepine Glucuronide, periplasmatic | Carbamazepine Glucuronide [periplasm] + proton [periplasm] => Carbamazepine Glucuronide [cytosol] + proton [cytosol] | several | - | - | -
CBZtepp: beta-glucuronidase reaction product export Carbamazepine, periplasmatic | Carbamazepine [cytosol] => Carbamazepine [periplasm] | several | - | - | -
CBZtex: Carbamazepine diffusion extracellular to periplasm | Carbamazepine [extracellular space] <=> Carbamazepine [periplasm] | several | - | - | -
CD2abc1pp: cadmium transport out via ABC system, periplasmatic | ATP [cytosol] + Cadmium [cytosol] + Water [cytosol] => ADP [cytosol] + Cadmium [periplasm] + proton [cytosol] + hydrogenphosphate [cytosol] | several | - | - | -
CD2tex: Cadmium diffusion extracellular to periplasm | Cadmium [extracellular space] <=> Cadmium [periplasm] | several | - | - | -
CD6168_GLCtex: CD6168 Glucuronide diffusion extracellular to periplasm | CD6168 Glucuronide [extracellular space] <=> CD6168 Glucuronide [periplasm] | several | - | - | -
CD6168_GLCt2pp: Glucuronate transport in via proton symport CD6168 Glucuronide, periplasmatic | CD6168 Glucuronide [periplasm] + proton [periplasm] => CD6168 Glucuronide [cytosol] + proton [cytosol] | several | - | - | -
CD6168tepp: beta-glucuronidase reaction product export CD6168, periplasmatic | CD6168 [cytosol] => CD6168 [periplasm] | several | - | - | -
CD6168tex: CD6168 diffusion extracellular to periplasm | CD6168 [extracellular space] <=> CD6168 [periplasm] | several | - | - | -
CELLBtex: cellobiose diffusion extracellular to periplasm | cellobiose [extracellular space] <=> cellobiose [periplasm] | several | - | - | -
CELBptspp: cellobiose transport via PEPPyr PTS, periplasmatic | cellobiose [periplasm] + Phosphoenolpyruvate [cytosol] => 6-Phospho-beta-D-glucosyl-(1,4)-D-glucose [cytosol] + Pyruvate [cytosol] | several | - | - | -
CGLYtex: L-cysteinylglycine diffusion extracellular to periplasm | L-cysteinylglycine [extracellular space] <=> L-cysteinylglycine [periplasm] | several | - | - | -
CGLYabcpp: L-cysteinylglycine transport via ABC system, periplasmatic | ATP [cytosol] + L-cysteinylglycine [periplasm] + Water [cytosol] => ADP [cytosol] + L-cysteinylglycine [cytosol] + proton [cytosol] + hydrogenphosphate [cytosol] | several | - | - | -
CHLPHNCL_GLCtex: Chloramphenicol 3-Glucuronide diffusion extracellular to periplasm | Chloramphenicol 3-Glucuronide [extracellular space] <=> Chloramphenicol 3-Glucuronide [periplasm] | several | - | - | -
CHLPHNCL_GLCt2pp: Glucuronate transport in via proton symport Chloramphenicol 3-Glucuronide, periplasmatic | Chloramphenicol 3-Glucuronide [periplasm] + proton [periplasm] => Chloramphenicol 3-Glucuronide [cytosol] + proton [cytosol] | several | - | - | -
CHLPHNCLtepp: beta-glucuronidase reaction product export Chloramphenicol, periplasmatic | Chloramphenicol [cytosol] => Chloramphenicol [periplasm] | several | - | - | -
CHLPHNCLtex: Chloramphenicol diffusion extracellular to periplasm | Chloramphenicol [extracellular space] <=> Chloramphenicol [periplasm] | several | - | - | -
CHOLATEtex: Cholate diffusion extracellular to periplasm | Cholate [extracellular space] <=> Cholate [periplasm] | several | - | - | -
BIACt1pp: Bile acid transport, cholate, periplasmatic | Cholate [periplasm] + proton [periplasm] <=> Cholate [cytosol] + proton [cytosol] | several | - | - | -
CHOLtex: Choline diffusion extracellular to periplasm | Choline [extracellular space] <=> Choline [periplasm] | several | - | - | -
CHLt2rpp: choline transport via proton symport, reversible, periplasmatic | Choline [periplasm] + proton [periplasm] <=> Choline [cytosol] + proton [cytosol] | several | - | - | -
CITtex: Citrate diffusion extracellular to periplasm | Citrate [extracellular space] <=> Citrate [periplasm] | several | - | - | -
CITt7pp: Citrate transport via succinate antiport, periplasmatic | Citrate [periplasm] + Succinate [cytosol] <=> Citrate [cytosol] + Succinate [periplasm] | several | - | - | -
SUCCt2_2pp: succinate transport via proton symport (2 H), periplasmatic | 2 proton [periplasm] + Succinate [periplasm] => 2 proton [cytosol] + Succinate [cytosol] | several | - | - | -
SUCCtpp: Succinate transport via diffusion, periplasmatic | Succinate [cytosol] <=> Succinate [periplasm] | several | - | - | -
SUCCt2_3pp: Succintate transport via proton symport (3 H), periplasmatic | 3 proton [periplasm] + Succinate [periplasm] => 3 proton [cytosol] + Succinate [cytosol] | several | - | - | -
SUCCtex: Succinate diffusion extracellular to periplasm | Succinate [extracellular space] <=> Succinate [periplasm] | several | - | - | -
FEDCabcpp: iron (III) dicitrate transport via ABC system, periplasmatic | ATP [cytosol] + 2 Citrate [periplasm] + Fe3+ [periplasm] + Water [cytosol] => ADP [cytosol] + 2 Citrate [cytosol] + Fe3+ [cytosol] + proton [cytosol] + hydrogenphosphate [cytosol] | several | - | - | -
CLCXB_C_GLCtex: Carboxycelecoxib Glucuronide diffusion extracellular to periplasm | Carboxycelecoxib Glucuronide [extracellular space] <=> Carboxycelecoxib Glucuronide [periplasm] | several | - | - | -
CLCXB_C_GLCt2pp: Glucuronate transport in via proton symport Carboxycelecoxib Glucuronide, periplasmatic | Carboxycelecoxib Glucuronide [periplasm] + proton [periplasm] => Carboxycelecoxib Glucuronide [cytosol] + proton [cytosol] | several | - | - | -
CLCXB_Ctepp: beta-glucuronidase reaction product export Carboxycelecoxib, periplasmatic | Carboxycelecoxib [cytosol] => Carboxycelecoxib [periplasm] | several | - | - | -
CLCXB_Ctex: Carboxycelecoxib diffusion extracellular to periplasm | Carboxycelecoxib [extracellular space] <=> Carboxycelecoxib [periplasm] | several | - | - | -
CLCXB_GLCtex: Celecoxib Glucuronide diffusion extracellular to periplasm | Celecoxib Glucuronide [extracellular space] <=> Celecoxib Glucuronide [periplasm] | several | - | - | -
CLCXB_GLCt2pp: Glucuronate transport in via proton symport Celecoxib Glucuronide, periplasmatic | Celecoxib Glucuronide [periplasm] + proton [periplasm] => Celecoxib Glucuronide [cytosol] + proton [cytosol] | several | - | - | -
CLCXBtepp: beta-glucuronidase reaction product export Celecoxib, periplasmatic | Celecoxib [cytosol] => Celecoxib [periplasm] | several | - | - | -
CLCXBtex: Celecoxib diffusion extracellular to periplasm | Celecoxib [extracellular space] <=> Celecoxib [periplasm] | several | - | - | -
CLOBI_Ctepp: beta-glucuronidase reaction product export Clopidogrel Carboxylic Acid, periplasmatic | Clopidogrel Carboxylic Acid [cytosol] => Clopidogrel Carboxylic Acid [periplasm] | several | - | - | -
CLOBI_Ctex: Clopidogrel Carboxylic Acid diffusion extracellular to periplasm | Clopidogrel Carboxylic Acid [extracellular space] <=> Clopidogrel Carboxylic Acid [periplasm] | several | - | - | -
CLOBI_GLCtex: Clopidogrel Acyl-Beta-D-Glucuronide diffusion extracellular to periplasm | Clopidogrel Acyl-Beta-D-Glucuronide [extracellular space] <=> Clopidogrel Acyl-Beta-D-Glucuronide [periplasm] | several | - | - | -
CLOBI_GLCt2pp: Glucuronate transport in via proton symport Clopidogrel Acyl-Beta-D-Glucuronide, periplasmatic | Clopidogrel Acyl-Beta-D-Glucuronide [periplasm] + proton [periplasm] => Clopidogrel Acyl-Beta-D-Glucuronide [cytosol] + proton [cytosol] | several | - | - | -
CLtex: Chloride diffusion extracellular to periplasm | Chloride [extracellular space] <=> Chloride [periplasm] | several | - | - | -
r2137pp: Major Facilitator(MFS) TCDB:2.A.1.14.6, periplasmatic | Chloride [periplasm] <=> Chloride [cytosol] | several | - | - | -
CO2tex: carbon dioxide diffusion extracellular to periplasm | Carbon dioxide [extracellular space] <=> Carbon dioxide [periplasm] | several | - | - | -
CO2tpp: CO2 Transporter via Diffusion, periplasmatic | Carbon dioxide [periplasm] <=> Carbon dioxide [cytosol] | several | - | - | -
COBALT2tex: Co2+ diffusion extracellular to periplasm | Co2+ [extracellular space] <=> Co2+ [periplasm] | several | - | - | -
COBALTt5pp: cobalt transport in/out via permease (no H+), periplasmatic | Co2+ [cytosol] <=> Co2+ [periplasm] | several | - | - | -
CRNtex: L-Carnitine diffusion extracellular to periplasm | L-Carnitine [extracellular space] <=> L-Carnitine [periplasm] | several | - | - | -
CRNt7pp: Carnitine/butyrobetaine antiporter, periplasmatic | L-Carnitine [periplasm] + gamma-butyrobetaine [cytosol] <=> L-Carnitine [cytosol] + gamma-butyrobetaine [periplasm] | several | - | - | -
GBBTNtex: gamma-butyrobetaine diffusion extracellular to periplasm | gamma-butyrobetaine [extracellular space] <=> gamma-butyrobetaine [periplasm] | several | - | - | -
CRVSM1tepp: beta-glucuronidase reaction product export cerivastatin-M1, periplasmatic | cerivastatin-M1 [cytosol] => cerivastatin-M1 [periplasm] | several | - | - | -
CRVSM1tex: cerivastatin-M1 diffusion extracellular to periplasm | cerivastatin-M1 [extracellular space] <=> cerivastatin-M1 [periplasm] | several | - | - | -
CRVSM23tepp: beta-glucuronidase reaction product export cerivastatin-M23, periplasmatic | cerivastatin-M23 [cytosol] => cerivastatin-M23 [periplasm] | several | - | - | -
CRVSM23tex: cerivastatin-M23 diffusion extracellular to periplasm | cerivastatin-M23 [extracellular space] <=> cerivastatin-M23 [periplasm] | several | - | - | -
CSNtex: cytosine diffusion extracellular to periplasm | cytosine [extracellular space] <=> cytosine [periplasm] | several | - | - | -
CSNt2pp: cytosine transport in via proton symport, periplasmatic | cytosine [periplasm] + proton [periplasm] => cytosine [cytosol] + proton [cytosol] | several | - | - | -
CTBTtex: crotonobetaine diffusion extracellular to periplasm | crotonobetaine [extracellular space] <=> crotonobetaine [periplasm] | several | - | - | -